Folate biosynthesis in Fusarium graminearum
Subsystem of Fusarium_graminearum_carvefungi (JorgeAEP/JorgeEspejel_MasterThesis), a genome-scale metabolic model of Fusarium graminearum. It holds 4 reactions and 4 genes.
The model file names no subsystems; reactions are grouped by the subsystem or pathway that their identifiers have in BiGG, VMH, KEGG or MetaCyc, so a group may be only a fragment of its pathway.

1. chorismate:L-glutamine aminotransferase (2.6.1.85) (UF01241_C)
   chorismate(2-) + L-glutamine zwitterion => 4-amino-4-deoxychorismate(1-) + L-glutamate  (cytosol)
   Genes: FGSG_05195

2. 4-amino-4-deoxychorismate pyruvate-lyase (4.1.3.38) (UF01954_C)
   4-amino-4-deoxychorismate(1-) => 4-aminobenzoate + H+ + pyruvate  (cytosol)
   Genes: FGSG_09926

3. Tetrahydrofolate:L-glutamate gamma-ligase (ADP-forming) (6.3.2.17) (UF02362_C)
   ATP(4-) + L-glutamate + tetrahydropteroyl di-L-glutamate => ADP(3-) + H+ + phosphate + tetrahydropteroyltri-L-glutamate(4-)  (cytosol)
   Genes: XP_011316383.1 or FGSG_00685

4. Tetrahydrofolate:L-glutamate gamma-ligase (ADP-forming) (6.3.2.17) (UF02363_C)
   ATP(4-) + L-glutamate + (6S)-5,6,7,8-tetrahydrofolate => ADP(3-) + H+ + phosphate + tetrahydropteroyl di-L-glutamate  (cytosol)
   Genes: XP_011316383.1 or FGSG_00685